Chondroitin / heparan sulfate biosynthesis in an organism or community that the file does not name
Subsystem of HMR_ecModel (SysBioChalmers/EnzymeConstrained_humanModels), a genome-scale metabolic model of an organism or community that the file does not name. It holds 3 reactions.
The model file names no subsystems; reactions are grouped by the subsystem or pathway that their identifiers have in BiGG, VMH, KEGG or MetaCyc, so a group may be only a fragment of its pathway.

- chondroitin sulfate C (GalNAc6S-GlcA) and D (GlcNAc6S-GlcA2S), precursor 1 + 2 PAPS -> chondroitin sulfate E (GalNAc4,6diS-GlcA), precursor 2 + 2 PAP in the Golgi apparatus. HMR_7490, no gene assigned.
- chondroitin sulfate A (GalNAc4S-GlcA) and B (IdoA2S-GalNAc4S), precursor 3 -> chondroitin sulfate B (IdoA2S-GalNAc4S), precursor 4 in the Golgi apparatus. HMR_7497, no gene assigned.
- chondroitin sulfate E (GalNAc4,6diS-GlcA), precursor 5b + PAPS -> chondroitin sulfate E (GalNAc4,6diS-GlcA) proteoglycan + PAP in the Golgi apparatus. HMR_7554, no gene assigned.